glyoxylate assimilation in an organism or community that the file does not name
Subsystem of SGB_021 (petemeng/metagenomics-best-practices), a genome-scale metabolic model of an organism or community that the file does not name. It holds 5 reactions and 6 genes.

1. 3-oxopropanoate:NADP+ oxidoreductase (CoA-malonylating) (rxn00532_c0), EC 1.2.1.18
   NADP + CoA + 3-Oxopropanoate ⇌ H+ + NADPH + Malonyl-CoA  (cytosol)
   Genes: SGB_021__k141_1197_15

2. propanoyl-CoA:NADP+ 2-oxidoreductase (rxn00668_c0), EC 1.3.1.84
   NADPH + Acrylyl-CoA → NADP + Propionyl-CoA  (cytosol)
   Genes: SGB_021__k141_25938_10

3. Acetyl-CoA carbon-dioxide ligase (rxn05321_c0), EC 2.1.3.15
   Acetyl-CoA + carboxybiotin → Malonyl-CoA + BIOT  (cytosol)
   Genes: SGB_021__k141_40176_12 and SGB_021__k141_42177_2

4. biotin-carboxyl-carrier-protein:carbon-dioxide ligase (ADP-forming) (rxn06672_c0), EC 6.3.4.14
   ATP + H2CO3 + Holo-[carboxylase] → Phosphate + H+ + ADP + Carboxybiotin-carboxyl-carrier protein  (cytosol)
   Genes: SGB_021__k141_20108_39 or SGB_021__k141_6207_6

5. Acetyl-CoA:carbon-dioxide ligase (ADP-forming) (rxn06673_c0), EC 2.1.3.15
   Acetyl-CoA + Carboxybiotin-carboxyl-carrier protein → Malonyl-CoA + Holo-[carboxylase]  (cytosol)
   Genes: SGB_021__k141_40176_12 and SGB_021__k141_42177_2

Genes: SGB_021__k141_1197_15, SGB_021__k141_25938_10, SGB_021__k141_40176_12, SGB_021__k141_42177_2, SGB_021__k141_20108_39, SGB_021__k141_6207_6